AGORA2 Enterococcus faecalis SF21520: Ubiquinone and other terpenoid-quinone biosynthesis
Organism: Enterococcus faecalis SF21520
24 reactions and 10 genes.

reaction | equation | compartment | EC | gene rule | PMID
Chorismate pyruvate lyase | chorismate -> 4-hydroxybenzoate + Pyruvate | cytosol | 4.1.3.40 | - | -
Hydroxybenzoate octaprenyltransferase | 4-hydroxybenzoate + all-trans-Octaprenyl diphosphate -> 3-Octaprenyl-4-hydroxybenzoate + Diphosphate | cytosol | 2.5.1.39 | - | -
Octaprenyl-hydroxybenzoate decarboxylase | 3-Octaprenyl-4-hydroxybenzoate + H+ -> 2-Octaprenylphenol + CO2 | cytosol | 4.1.1.- | - | -
2-Octaprenylphenol hydroxylase (anaerobic) | 2-Octaprenylphenol + 2 ATP + 3 H2O + NAD+ -> 2-Octaprenyl-6-hydroxyphenol + 2 ADP + 3 H+ + NADH + 2 phosphate | cytosol | - | - | -
2-octaprenyl-6-hydroxyphenol methylase | 2-Octaprenyl-6-hydroxyphenol + S-Adenosyl-L-methionine -> 2-Octaprenyl-6-methoxyphenol + S-Adenosyl-L-homocysteine + H+ | cytosol | 2.1.1.222, 2.1.1.64 | - | -
2-octaprenyl-6-methoxyphenol hydroxylase (anaerobic) | 2-Octaprenyl-6-methoxyphenol + 2 ATP + 3 H2O + NAD+ -> 2-Octaprenyl-6-methoxy-1,4-benzoquinol + 2 ADP + 3 H+ + NADH + 2 phosphate | cytosol | 1.14.13.- | - | -
2-Octaprenyl-6-methoxy-benzoquinol methylase | 2-Octaprenyl-6-methoxy-1,4-benzoquinol + S-Adenosyl-L-methionine -> 2-Octaprenyl-3-methyl-6-methoxy- 1,4-benzoquinol + S-Adenosyl-L-homocysteine + H+ | cytosol | 2.1.1.201 | - | -
2-Octaprenyl-3-methyl-6-methoxy-1,4-benzoquinol hydroxylase (anaerobic) | 2-Octaprenyl-3-methyl-6-methoxy- 1,4-benzoquinol + 2 ATP + 3 H2O + NAD+ -> 2-Octaprenyl-3-methyl-5-hydroxy-6-methoxy-1,4-benzoquinol + 2 ADP + 3 H+ + NADH + 2 phosphate | cytosol | 1.14.13.- | - | -
3-Dimethylubiquinonol 3-methyltransferase | 2-Octaprenyl-3-methyl-5-hydroxy-6-methoxy-1,4-benzoquinol + S-Adenosyl-L-methionine -> S-Adenosyl-L-homocysteine + H+ + Ubiquinol-8 | cytosol | 2.1.1.64 | - | -
S-adenosylmethione,2-demthylmenaquinone methyltransferase (menaquinone 7) | S-Adenosyl-L-homocysteine + Menaquinol 7 + NADP+ -> 2-Demethylmenaquinone 7 + S-Adenosyl-L-methionine + NADPH | cytosol | - | - | -
1,4-dihydroxy-2-naphthoate polyprenyltransferase | 2-Demethylmenaquinone 7 + CO2 + NADH + Diphosphate -> 1,4-Dihydroxy-2-naphthoate + all-trans-Heptaprenyl diphosphate + NAD+ | cytosol | 2.5.1.74 | - | -
1,4-dihydroxy-2-naphthoate octaprenyltransferase | 1,4-Dihydroxy-2-naphthoate + all-trans-Octaprenyl diphosphate -> 2-Demethylmenaquinone 8 + CO2 + H+ + Diphosphate | cytosol | - | 1169313.3.2989.peg | -
S-adenosylmethione:2-demthylmenaquinone methyltransferase (menaquinone 8) | 2-Demethylmenaquinone 8 + S-Adenosyl-L-methionine <-> S-Adenosyl-L-homocysteine + H+ + Menaquinone 8 | cytosol | - | - | -
1,4-dihydroxy-2-naphthoate octaprenyltransferase | 1,4-Dihydroxy-2-naphthoate + H+ + all-trans-Octaprenyl diphosphate -> 2-Demethylmenaquinol 8 + CO2 + Diphosphate | cytosol | 2.5.1.74 | - | -
S-adenosylmethione:2-demthylmenaquinole methyltransferase (menaquinone 8) | 2-Demethylmenaquinol 8 + S-Adenosyl-L-methionine -> S-Adenosyl-L-homocysteine + H+ + Menaquinol 8 | cytosol | 2.1.1.163 | - | -
2 succinyl 6 hydroxy 2 4 cyclohexadiene 1 carboxylate synthase | 2-Oxoglutarate + H+ + Isochorismate <-> 2-Succinyl-6-hydroxy-2,4-cyclohexadiene-1-carboxylate + CO2 + Pyruvate | cytosol | 4.2.99.20, 2.2.1.9 | - | -
O-succinylbenzoate-CoA synthase | 2-Succinyl-6-hydroxy-2,4-cyclohexadiene-1-carboxylate -> H2O + o-Succinylbenzoate | cytosol | 4.2.1.- | 1169313.3.451.peg or 1169313.3.832.peg | -
o-succinylbenzoate-CoA ligase | ATP + CoA + o-Succinylbenzoate -> AMP + Diphosphate + O-Succinylbenzoyl-CoA | cytosol | 6.2.1.26 | 1169313.3.447.peg | -
1,4-dihydroxy-2-naphthoyl-CoA synthase | H+ + O-Succinylbenzoyl-CoA -> 1,4-Dihydroxy-2-naphthoyl-CoA + H2O | cytosol | - | WQ3_RS06730 | -
1,4-dihydroxy-2-naphthoyl-CoA hydrolase | 1,4-Dihydroxy-2-naphthoyl-CoA + H2O -> CoA + 1,4-Dihydroxy-2-naphthoate + H+ | cytosol | - | 1169313.3.445.peg | -
naphthoate synthase | O-Succinylbenzoyl-CoA -> CoA + 1,4-Dihydroxy-2-naphthoate | cytosol | 4.1.3.36 | 1169313.3.446.peg | -
isochorismate synthase | chorismate <-> Isochorismate | cytosol | 5.4.99.6 | 1169313.3.448.peg | -
2-succinyl-5-enolpyruvyl-6-hydroxy-3-cyclohexene-1-carboxylic-acid synthase | 2-Oxoglutarate + H+ + Isochorismate -> 2-Succinyl-5-enolpyruvyl-6-hydroxy-3-cyclohexene-1-carboxylate + CO2 | cytosol | 2.2.1.9 | 1169313.3.449.peg | -
2-succinyl-6-hydroxy-2,4-cyclohexadiene-1-carboxylate synthase | 2-Succinyl-5-enolpyruvyl-6-hydroxy-3-cyclohexene-1-carboxylate -> 2-Succinyl-6-hydroxy-2,4-cyclohexadiene-1-carboxylate + Pyruvate | cytosol | 4.2.99.20 | 1169313.3.450.peg | -